Lactobacillus crispatus strain UMNLC2 (Tjmoutinho/Lactobacillus): Pentose and glucuronate interconversions
Organism: Lactobacillus crispatus
7 reactions and 9 genes.
The model file names no subsystems; reactions are grouped by the subsystem or pathway that their identifiers have in BiGG, VMH, KEGG or MetaCyc, so a group may be only a fragment of its pathway.

1. D-xylose aldose-ketose-isomerase (rxn01044_c), EC 5.3.1.5
   Xylose <-> D-Lyxulose  (cytosol)
   Genes: 47770__SBML_DOTBSBML_DOT__peg_._565

2. UTP:alpha-D-glucose-1-phosphate uridylyltransferase (rxn00213_c), EC 2.7.7.9
   UTP + Glucose-1-phosphate <-> PPi + UDP-glucose  (cytosol)
   Genes: 47770__SBML_DOTBSBML_DOT__peg_._1426 or 47770__SBML_DOTBSBML_DOT__peg_._1958

3. rxn05122 (rxn05122_c), EC 3.2.1.67
   H2O + Digalacturonate <-> 2 D-Galacturonate  (cytosol)
   Genes: 47770__SBML_DOTBSBML_DOT__peg_._745

4. L-ribulose-5-phosphate 3-epimerase (rxn02321_c), EC 5.-.-.-, 5.1.3.1, 5.1.3.22
   L-ribulose-5-phosphate <-> L-Xylulose 5-phosphate  (cytosol)
   Genes: 47770__SBML_DOTBSBML_DOT__peg_._911

5. L-Arabitol:NADP+ 1-oxidoreductase (rxn01291_c), EC 1.1.1.21
   NADP + L-Lyxitol <-> NADPH + H+ + L-Arabinose  (cytosol)
   Genes: 47770__SBML_DOTBSBML_DOT__peg_._702 or 47770__SBML_DOTBSBML_DOT__peg_._933

6. L-Arabinose aldose-ketose-isomerase (rxn01292_c), EC 5.3.1.4
   L-Arabinose <-> L-Ribulose  (cytosol)
   Genes: 47770__SBML_DOTBSBML_DOT__peg_._559

7. L-xylulose 1-phosphate glycolaldehyde-lyase (glycerone-phosphate-forming) (rxn01308_c), EC 4.1.2.19
   L-Xylulose 1-phosphate <-> Glycerone-phosphate + Glycolaldehyde  (cytosol)
   Genes: 47770__SBML_DOTBSBML_DOT__peg_._1401

Genes: 47770__SBML_DOTBSBML_DOT__peg_._559, 47770__SBML_DOTBSBML_DOT__peg_._565, 47770__SBML_DOTBSBML_DOT__peg_._1426, 47770__SBML_DOTBSBML_DOT__peg_._1958, 47770__SBML_DOTBSBML_DOT__peg_._745, 47770__SBML_DOTBSBML_DOT__peg_._911, 47770__SBML_DOTBSBML_DOT__peg_._702, 47770__SBML_DOTBSBML_DOT__peg_._933, 47770__SBML_DOTBSBML_DOT__peg_._1401